Lysine biosynthesis - Pseudoalteromonas sp. R3
KEGG pathway psrr00300
Organism: Pseudoalteromonas sp. R3 (Prokaryotes > Bacteria > other Gammaproteobacteria > Pseudoalteromonas)
Genes are placed on KEGG's reference pathway by orthology. The organism may not use every step.
Class: Metabolism > Amino acid metabolism

Lysine biosynthesis, succinyl-DAP pathway, aspartate => lysine (module M00016, complete in this genome):
(1) L-Aspartate => 4-Phospho-L-aspartate. ATP + L-Aspartate <=> ADP + 4-Phospho-L-aspartate (R00480, EC 2.7.2.4). Catalysed by aspartate kinase: lysC (ELR70_16450); bifunctional aspartokinase / homoserine dehydrogenase 1: ELR70_20025; bifunctional aspartokinase / homoserine dehydrogenase 2: ELR70_05875.
(2) 4-Phospho-L-aspartate => L-Aspartate 4-semialdehyde. L-Aspartate 4-semialdehyde + Orthophosphate + NADP+ <=> 4-Phospho-L-aspartate + NADPH + H+ (R02291, EC 1.2.1.11). Catalysed by aspartate-semialdehyde dehydrogenase: asd (ELR70_02060), ELR70_10275.
(3) L-Aspartate 4-semialdehyde => (2S,4S)-4-Hydroxy-2,3,4,5-tetrahydrodipicolinate. L-Aspartate 4-semialdehyde + Pyruvate <=> (2S,4S)-4-Hydroxy-2,3,4,5-tetrahydrodipicolinate + H2O (R10147, EC 4.3.3.7). Catalysed by 4-hydroxy-tetrahydrodipicolinate synthase: dapA (ELR70_01515), ELR70_23195.
(4) (2S,4S)-4-Hydroxy-2,3,4,5-tetrahydrodipicolinate => 2,3,4,5-Tetrahydrodipicolinate. 2,3,4,5-Tetrahydrodipicolinate + NAD+ + H2O <=> (2S,4S)-4-Hydroxy-2,3,4,5-tetrahydrodipicolinate + NADH + H+ (R04198, EC 1.17.1.8). Catalysed by 4-hydroxy-tetrahydrodipicolinate reductase: ELR70_13790. Alternatively: 2,3,4,5-Tetrahydrodipicolinate + NADP+ + H2O <=> (2S,4S)-4-Hydroxy-2,3,4,5-tetrahydrodipicolinate + NADPH + H+ (R04199, EC 1.17.1.8). Catalysed by 4-hydroxy-tetrahydrodipicolinate reductase: ELR70_13790.
(5) 2,3,4,5-Tetrahydrodipicolinate => N-Succinyl-2-L-amino-6-oxoheptanedioate. Succinyl-CoA + 2,3,4,5-Tetrahydrodipicolinate + H2O <=> CoA + N-Succinyl-2-L-amino-6-oxoheptanedioate (R04365, EC 2.3.1.117). Catalysed by 2,3,4,5-tetrahydropyridine-2,6-dicarboxylate N-succinyltransferase: dapD (ELR70_18465), ELR70_23200.
(6) N-Succinyl-2-L-amino-6-oxoheptanedioate <=> N-Succinyl-LL-2,6-diaminoheptanedioate. N-Succinyl-LL-2,6-diaminoheptanedioate + 2-Oxoglutarate <=> N-Succinyl-2-L-amino-6-oxoheptanedioate + L-Glutamate (R04475, EC 2.6.1.17). Catalysed by acetylornithine/N-succinyldiaminopimelate aminotransferase: ELR70_01565, ELR70_06015.
(7) N-Succinyl-LL-2,6-diaminoheptanedioate => LL-2,6-Diaminoheptanedioate. N-Succinyl-LL-2,6-diaminoheptanedioate + H2O <=> Succinate + LL-2,6-Diaminoheptanedioate (R02734, EC 3.5.1.18). Catalysed by succinyl-diaminopimelate desuccinylase: ELR70_16535, ELR70_19180, ELR70_23385.
(8) LL-2,6-Diaminoheptanedioate <=> meso-2,6-Diaminoheptanedioate (R02735, EC 5.1.1.7). Catalysed by diaminopimelate epimerase: ELR70_05420.
(9) meso-2,6-Diaminoheptanedioate => L-Lysine. meso-2,6-Diaminoheptanedioate <=> L-Lysine + CO2 (R00451, EC 4.1.1.20). Catalysed by diaminopimelate decarboxylase: lysA (ELR70_05425), ELR70_23205.

Further reactions:
* LysW-gamma-L-alpha-aminoadipate 6-semialdehyde => LysW-gamma-L-lysine. LysW-gamma-L-alpha-aminoadipate 6-semialdehyde + L-Glutamate <=> LysW-gamma-L-lysine + 2-Oxoglutarate (R09778, EC 2.6.1.118). Catalysed by [amino-group carrier protein]-gamma-(L-lysyl/L-ornithyl)-L-glutamate aminotransferase: ELR70_22770.
* meso-2,6-Diaminoheptanedioate => UDP-N-acetylmuramoyl-L-alanyl-gamma-D-glutamyl-meso-2,6-diaminopimelate. ATP + UDP-N-acetylmuramoyl-L-alanyl-D-glutamate + meso-2,6-Diaminoheptanedioate <=> ADP + Orthophosphate + UDP-N-acetylmuramoyl-L-alanyl-gamma-D-glutamyl-meso-2,6-diaminopimelate (R02788, EC 6.3.2.13). Catalysed by UDP-N-acetylmuramoyl-L-alanyl-D-glutamate--2,6-diaminopimelate ligase: ELR70_22630.
* UDP-N-acetylmuramoyl-L-alanyl-gamma-D-glutamyl-meso-2,6-diaminopimelate => UDP-N-acetylmuramoyl-L-alanyl-D-glutamyl-6-carboxy-L-lysyl-D-alanyl-D-alanine. ATP + UDP-N-acetylmuramoyl-L-alanyl-gamma-D-glutamyl-meso-2,6-diaminopimelate + D-Alanyl-D-alanine <=> ADP + Orthophosphate + UDP-N-acetylmuramoyl-L-alanyl-D-glutamyl-6-carboxy-L-lysyl-D-alanyl-D-alanine (R04617, EC 6.3.2.10). Catalysed by UDP-N-acetylmuramoyl-tripeptide--D-alanyl-D-alanine ligase: murF (ELR70_22625).
* L-Homoserine <=> L-Aspartate 4-semialdehyde. L-Homoserine + NAD+ <=> L-Aspartate 4-semialdehyde + NADH + H+ (R01773, EC 1.1.1.3). Catalysed by bifunctional aspartokinase / homoserine dehydrogenase 1: ELR70_20025; bifunctional aspartokinase / homoserine dehydrogenase 2: ELR70_05875.
* L-Homoserine <=> L-Aspartate 4-semialdehyde. L-Homoserine + NADP+ <=> L-Aspartate 4-semialdehyde + NADPH + H+ (R01775, EC 1.1.1.3). Catalysed by bifunctional aspartokinase / homoserine dehydrogenase 1: ELR70_20025; bifunctional aspartokinase / homoserine dehydrogenase 2: ELR70_05875.

Modules complete in this genome:
* Lysine biosynthesis, succinyl-DAP pathway, aspartate => lysine (M00016)
